One subsystem of blankName (bsc-life/mteapy), a genome-scale metabolic model of Homo sapiens: 1663 reactions (part 2 of 2).

reaction | equation | compartment | EC | gene rule | PMID
Boundary reactions, extracellular, both ways: Isoleucyl-Arginyl-Isoleucine; Isoleucyl-Asparaginyl-Histidine; Isolecyl-Aspartate; Isolecyl-Glutaminyl-Glutamate; Isolecyl-Glycyl-Arginine; Isolecyl-Prolyl-Lysine; Isolecyl-Seryl-Arginine; Isolecyl-Tryptophanyl-Tyrosine; Leucyl-Alanyl-Arginine; Leucyl-Asparaginyl-Aspartate; Leucyl-Aspartyl-Lysine; Leucyl-Leucyl-Tryptophan; Leucyl-Proline; Leucyl-Prolyl-Arginine; Leucyl-Seryl-Tryptophan; Leucyl-Tryptophan; Leucyl-Tryptophanyl-Arginine; Leucyl-Tyrosyl-Tyrosine; Leucyl-Valine; Lysyl-Arginyl-Leucine; Lysyl-Cysteinyl-Histidine; Lysyl-Glutaminyl-Phenylalanine; Lysyl-Glutamyl-Glutamate; Lysyl-Lysyl-Lysine; Lysyl-Phenylalanyl-Isoleucine; Lysyl-Tryptophanyl-Arginine; Lysyl-Tyrosyl-Isoleucine; Lysyl-Valyl-Phenylalanine; Lysyl-Valyl-Tryptophan; Methionyl-Arginyl-Leucine; Methionyl-Asparaginyl-Tyrosine; Methionyl-Glutaminyl-Tyrosine; Methionyl-Glycyl-Arginine; Methionyl-Histidyl-Lysine; Methionyl-Methionyl-Isoleucine; Methionyl-Phenylalanyl-Arginine; Methionyl-Tryptophanyl-Phenylalanine; Phenylalanyl-Asparaginyl-Methionine; Phenylalanyl-Aspartate; Phenylalanyl-Glutaminyl-Phenylalanine; Phenylalanyl-Leucine; Phenylalanyl-Leucyl-Aspartate; Phenylalanyl-Leucyl-Histidine; Phenylalanyl-Lysyl-Alanine; Phenylalanyl-Lysyl-Proline; Phenylalanyl-Phenylalanine; Phenylalanyl-Phenylalaninyl-Asparagine; Phenylalanyl-Phenylalaninyl-Threonine; Phenylalanyl-Prolyl-Arginine; Phenylalanyl-Seryl-Tryptophan; Phenylalanyl-Threonyl-Lysine; Phenylalanyl-Tryptophanyl-Leucine; Phenylalanyl-Tyrosine; Phenylalanyl-Tyrosinyl-Glutamine; Phenylalanyl-Tyrosinyl-Lysine; Prolyl-Arginyl-Aspartate; Prolyl-Arginyl-Cysteine; Prolyl-Asparaginyl-Cysteine; Prolyl-Cysteine; Prolyl-Glutaminyl-Proline; Prolyl-Glutamatsyl-Lysine; Prolyl-Histidine; Prolyl-Histidyl-Tyrosine; Prolyl-Leucyl-Arginine; Prolyl-Lysyl-Proline; Prolyl-Phenylalanine; Prolyl-Prolyl-Arginine; Prolyl-Prolyl-Proline; Prolyl-Tryptophanyl-Lysine; Prolyl-Tryptophanyl-Threonine; Prolyl-Valyl-Glutamine; Seryl-Arginyl-Alanine; Seryl-Arginyl-Tryptophan; Seryl-Cysteinyl-Arginine; Seryl-Glycyl-Glutamate; Seryl-Lysyl-Histidine; Seryl-Phenylalanyl-Lysine; Seryl-Tryptophanyl-Histidine; Threonyl-Arginyl-Tyrosine; Threonyl-Asparaginyl-Tyrosine; Threonyl-Glutaminyl-Glutamate; Threonyl-Glutaminyl-Tyrosine; Threonyl-Histidinyl-Histidine; Threonyl-Isoleucyl-Arginine; Threonyl-Methionyl-Arginine; Threonyl-Phenylalanyl-Arginine; Threonyl-Seryl-Arginine; Threonyl-Threonyl-Arginine; Threonyl-Tyrosyl-Methionine; Tryptophanyl-Alanyl-Proline; Tryptophanyl-Arginyl-Alanine; Tryptophanyl-Aspartyl-Aspartate; Tryptophanyl-Glutaminyl-Glutamine; Tryptophanyl-Glutamyl-Glycine; Tryptophanyl-Glutamyl-Leucine; Tryptophanyl-Glutamyl-Proline; Tryptophanyl-Glutamyl-Tyrosine; Tryptophanyl-Glycyl-Leucine; Tryptophanyl-Glycyl-Phenylalanine; Tryptophanyl-Glycyl-Valine; Tryptophanyl-Histidyl-Methionine; Tryptophanyl-Isoleucyl-Lysine; Tryptophanyl-Isoleucyl-Tryptophan; Tryptophanyl-Leucyl-Valine; Tryptophanyl-Lysine; Tryptophanyl-Methionyl-Arginine; Tryptophanyl-Methionyl-Valine; Tryptophanyl-Phenylalanine; Tryptophanyl-Prolyl-Glycine; Tryptophanyl-Prolyl-Leucine; Tryptophanyl-Prolyl-Valine; Tryptophanyl-Seryl-Tyrosine; Tryptophanyl-Threonyl-Glutamate; Tryptophanyl-Threonyl-Isoleucine; Tryptophanyl-Threonyl-Tyrosine; Tryptophanyl-Tyrosyl-Glutamine; Tryptophanyl-Tyrosyl-Tyrosine; Tryptophanyl-Valyl-Aspartate; Tyrosyl-Alanine; Tyrosyl-Alaninyl-Phenylalanine; Tyrosyl-Arginyl-Glutamate; Tyrosyl-Arginyl-Serine; Tyrosyl-Aspartyl-Arginine; Tyrosyl-Cysteinyl-Glycine; Tyrosyl-Cysteinyl-Threonine; Tyrosyl-Glutamate; Tyrosyl-Leucyl-Arginine; Tyrosyl-Phenylalanyl-Tyrosine; Tyrosyl-Threonine; Tyrosyl-Tryptophanyl-Phenylalanine; Tyrosyl-Tyrosine; Tyrosyl-Valyl-Methionine; Valyl-Arginyl-Glycine; Valyl-Histidyl-Asparagine; Valyl-Leucyl-Phenylalanine; Valyl-Lysyl-Tyrosine; Valyl-Phenylalanyl-Arginine; Valyl-Prolyl-Tryptophan; Valyl-Seryl-Arginine; Valyl-Tryptophanyl-Phenylalanine; Valyl-Tryptophanyl-Valine; Valyl-Valine; Tryptophanyl-Glycyl-Aspartate; SM pool; Hexanoate (N-C6:0); L-Homocystine; core 4; F1alpha; D-Galactosamine; glcnac-alpha-1,4-core 1.
Boundary reactions, extracellular, both ways: Menaquinone-10; Menaquinone-11; Menaquinone-7; Menaquinone-9; de-Fuc form of PA6 (wo peptide linkage); lipoamide; N-acetylgalactosamine; N-acetylneuraminate; creatine-phosphate; cis-aconitate; azelaic acid; phosphatidate-LD-TAG pool; O-methylhippurate; glycogenin G4G4; 3alpha,7alpha-dihydroxy-5beta-cholestanate; 3alpha,7alpha,12alpha-trihydroxy-5beta-cholestanate; 5beta-cholestane-3alpha,7alpha,26-triol; 7alpha-hydroxycholest-4-en-3-one; 7alpha,12alpha-dihydroxycholest-4-en-3-one; 7-Ketolithocholate; 2-oxobutyrate; Glutarate; D-gluconic acid; fumarate; Glycylleucine; Glycyl-Phenylalanine; Glycylproline; malate; PPi; indoleacetate; NH4+; galactitol; D-glucarate; glucuronate; maltohexaose; putrescine; spermidine; xanthine; 4-hydroxybenzoate; 3,4-dihydroxyphenylacetate; Menaquinone-8; Indole; Methanethiol; phenylpyruvate; tyramine; 2-hydroxyphenylacetate; lanosterol; vanillylmandelate; glyoxalate; 2-methylbutyrylglycine; 3-methylcrotonoylglycine; isovalerylglycine; N-Acetyl-Tyrosine; Succinylacetone; Vanil-Lactate; N-Acetylvanilalanine; 2-Hydroxy-3-Methyl-Valerate; 2-Hydroxy-Isovalerate; 2-Methyl-3-Hydroxy-Butyrate; 2-Methyl-3-Hydroxy-Valerate; 3-Hydroxy-3-Methyl-Glutarate; 3-Methyl-Glutaconate; 3-Methyl-Glutarate; Propionyl-Glycine; Mevalonate-Lactone; Tiglyl Glycine; 3-Hydroxy-Glutarate; Glutaconate; 3-Hydroxyisovaleric Acid; 3-Hydroxy-Adipate; 3-Hydroxy-Sebacic Acid; 3-Hydoxy-Suberic Acid; 5-Hydroxyhexanoic Acid; 7-Hydroxy-Octanoate; Ethylmalonic Acid; Hexanoyl-Glycine; Methyl-Succinate; Suberyl-Glycine; 4-Hydroxy-Butyrate; 2-Hydroxy-Isocaproate; 2-Hydroxy-Glutarate; 7Z,10Z-Hexadecadienoic Acid; (Z,Z,Z)-7,10,13-Hexadecatrienoic Acid; Trans-Delta-2-Heptadecanoic Acid; Trans,Cis,Cis-2,11,14-Eicosatrienoic Acid; 5,8,11,14,17-Eicosapentenoic Acid; isobutyrylglycine; N-acetyl-L-cysteine; 4-coumarate; succinate semialdehyde; 15(R)-HEPE; ecgonine-methyl ester; 12-hydroxy-arachidonate; 18-hydroxy-arachidonate; squalene; 5-guanidino-2-oxopentanoate; 4-androstene-3,17-dione; dehydroepiandrosterone; 16alpha-hydroxydehydroepiandrosterone; 5alpha-androstane-3,17-dione; 5alpha-androstane-3alpha,17beta-diol; estrone; 2-hydroxyestrone; 2-hydroxyestradiol-17beta; 2-methoxyestrone; 2-methoxyestradiol-17beta; 21-hydroxyallopregnanolone; 11-deoxycortisol; 11-deoxycorticosterone; pregnenolone; allopregnanolone; 17alpha-hydroxyprogesterone; 17alpha-hydroxypregnenolone; 5alpha-pregnane-3,20-dione; cholesterol-ester-palm; pregnenolone sulfate; 17alpha-hydroxypregnenolone sulfate; 24-hydroxycholesterol; 26-hydroxycholesterol; 25-hydroxycholesterol; desmosterol; cholesterol-sulfate; 3-iodo-L-tyrosine; 3,5-diiodo-L-tyrosine; 13-cis-retinoate; 9-cis-retinoate; 2,5-dihydroxybenzoate; 3,4-dihydroxymandelate; formyl-N-acetyl-5-methoxykynurenamine; peroxynitrite; (18R)-HEPE; 5(S)-HEPE; 5,15-DiHETE; 15-deoxy-prostaglandin J2; 11-dehydro-thromboxane B2; 4-hydroxy-2-nonenal; homocysteine-thiolactone; gamma-glutamyl-cysteine; N8-acetylspermidine; 5-methoxytryptophol; melatonin; 6-hydroxymelatonin; tryptamine; picolinic acid; N-methylsalsolinol; salsolinol; uroporphyrin I; N-methylhistamine; porphobilinogen; 1,3-diaminopropane.
Boundary reactions, extracellular, both ways: methylamine; propane-1,2-diol; S-adenosylmethioninamine; L-xylulose; D-xylulose; malonic-dialdehyde; sphingosine; hexadecenoylcarnitine(9); imidazole-4-acetate; 5-hydroxytryptophol; 5,10-methylene-THF; protoporphyrin; aminoacetone; quinonoid dihydrobiopterin; sphinganine; selenomethionine; N1-acetylspermidine; calcitriol; pristanic acid; 12,13-hydroxyoctadec-9(z)-enoate; 9,10-hydroxyoctadec-12(Z)-enoate; fructose-1,6-bisphosphate; cocaine; 5-amino-2-oxopentanoic acid; Very Low Density Lipoprotein; Intermediate Density Lipoprotein; Low Density Lipoprotein; High Density Lipoprotein; apoB100; apoC1; apoC2; apoC3; apoE; Dopamine 4-O-Sulphate; Dopamine-4-O-Glucuronide; Dopamine-3-O-Glucuronide; 4-S-Glutathionyl-5,6-Dihydroxyindoline; 5-S-Cysteinyldopamine; 5-S-glutathionyl-dopamine; 6,7-dihydroxy-1,2,3,4-tetrahydroisoquinoline; 1,2-dehydrosalsolinol; GD3; glucosylceramide pool; GM3; CMP-N-acetylneuraminate; GD2; GD1a; 3,4-Dihydroxyphenylethanol; PI pool; 12(S)-HHT; 5-S-glutathionyl-L-dopa; 5-S-Cysteinylglycine Dopa; 5-S-cysteinyldopa; Galactosyl Glucosyl Ceramide; GA1; GM1alpha; GM2alpha; Ganglioside Gm1; GM1b; GD1b; GT1b; NADH; 12-Dehydrocholic acid; 12-Oxodeoxycholic acid; 12oxo-3alpha,7alpha-Dihydroxy-5beta-cholan-24-oic acid; 3-Dehydrochenodeoxychollyc acid; 7oxo-3alpha-hydroxy-5beta-cholan-24-oic acid; 3-Dehydrocholic acid; 3oxo-7alpha,12alpha-Dihydroxy-5beta-cholan-24-oic acid; 3-dehydro-Deoxycholate; 3-dehydro-Lithocholate; 7-Dehydrochenodeoxycholic acid; 7oxo-3alpha-hydroxy-5beta-cholan-24-oic acid; 7-Dehydrocholic acid; 7-Oxodeoxycholic acid; 7oxo-3alpha,12alpha-Dihydroxy-5beta-cholan-24-oic acid; Cholic acid-24glucuronide, CA-24G; Cholic acid 3-sulfate; Chenodeoxycholic acid-24glucuronide, CDCA-24G; Chenodeoxycholic acid-3glucuronide, CDCA-3G; Coprostanol; Deoxycholic acid-24glucuronide, CDA-24G; Deoxycholic acid-3glucuronide, CDA-3G; Deoxycholic acid 3-sulfate; Glycocholic acid 3-sulfate; Glycochenodeoxycholic acid 3-sulfate; Glycodeoxycholic acid 3-sulfate; Glycoursodeoxycholic acid 3-sulfate; Hyocholic acid-24glucuronide, HCA-24G; Hyocholic acid-6glucuronide, HCA-6G; Hyodeoxycholic acid-24glucuronide, HDCA-24G; Hyodeoxycholic acid-6glucuronide, HDCA-6G; Hyocholic acid; gamma-Muricholate; Isochenodeoxycholic acid; 3beta,7alpha-Dihydroxy-5beta-cholanic acid; Isochenodeoxycholic acid; 3beta,7alpha,12alpha-Trihydroxy-5beta-cholanic acid; Lithocholic acid-24glucuronide, CDCA-24G; Lithocholic acid-3glucuronide, CDCA-3G; Lithocholic acid 3-sulfate; Taurocholic acid 3-sulfate; Taurochenodeoxycholic acid 3-sulfate; Taurodeoxycholic acid 3-sulfate; Taurohyocholic acid; N-(3alpha,6alpha,7alpha-Trihydroxy-5beta-cholan-24-oyl)taurine; Tauroursodeoxycholic acid 3-sulfate; Ursocholic acid; 3alpha,7beta,12alpha-Trihydroxy-5beta-cholan-24-oic acid; 3alpha,7beta,12alpha-Trihydroxy-5beta-cholanic acid; 7beta-Hydroxyisocholic acid; 7-Epicholic acid; Ursodeoxycholic acid 3-sulfate; 12-HT or M-VI, 12-hydroxy tacrolimus; 13,31-O-Didesmethyl-tacrolimus; 13-O-desmethyl tacrolimus, 13-DMT or M-I; 1,4-Dihydroxy-midazolam; 13,15-O-didesmethyl tacrolimus; 15,31-O-Didesmethyl-tacrolimus; 15-DMT or M-III, 15-O-desmethyl tacrolimus; 1-hydroxy S-ibuprofen; 1-hydroxy S-ibuprofen-glucuronide; 1'-OH-midazolam-glucuronide; 1'-OH-midazolam; 2-hydroxy-atorvastatin-acid / ortho-hydroxy-atorvastatin acid; 2-hydroxy-atorvastatin-acyl-glucuronide; 2-hydroxy-atorvastatin-lactone / ortho-hydroxy-atorvastatin lactone; 2-hydroxy-atorvastatin-lactone-glucuronide; 2-hydroxy-R-ibuprofen; 2-hydroxy-S-ibuprofen; 2-hydroxy S-ibuprofen-glucuronide; 31-DMT or M-II, 31-O-desmethyl tacrolimus; 3'-alpha,5'beta-dihydroxy-pravastatin / 3'-alpha5'beta6'beta-trihydroxy pravastatin; 3',5'-dihydrodiol-simvastatin-lactone form; 3-hydroxy R-ibuprofen; 3-hydroxy S-ibuprofen; 3-hydroxy S-ibuprofen-glucuronide; 3''-hydroxy-lovastatin acid form; 3'-S-hydroxy-pravastatin; 3'-S-hydroxy-pravastatin-tetranor; 3'-hydroxy-simvastatin-acid form; 3-alpha-iso-pravastatin; 3-hydroxy-acetaminophen; 4-beta-OH-gliclazide; 4-hydroxy-atorvastatin-acid / para-hydroxy-atorvastatin acid; 4-hydroxy-atorvastatin-lactone / para-hydroxy-atorvastatin lactone; 4-OH-midazolam-glucuronide; 4-OH-midazolam; 3-keto-5,6,-dihydroxy-pravastatin; 5,6-epoxy-3-alpha-iso-pravastatin; 5-hydroxy-fluvastatin; 5-hydroxy-fluvastatin-glucuronide; 6-alpha-OH-gliclazide; 6-beta-OH-gliclazide; 6-beta-OH-gliclazide-glucuronide; 6'-beta-carboxy-simvastatin-acid form; 6-epipravastatin; 6'-beta-hydroxy-lovastatin lactone form; 6'-beta-hydroxy-methyl-simvastatin-acid form; 6'-beta-hydroxy simvastatin acid; 6'-exomethylene-lovastatin-acid form; 6'-exomethylene-lovastatin lactone form; 6-hydroxy-fluvastatin; 6-hydroxy-fluvastatin-glucuronide; 7-alpha-OH-gliclazide.
Boundary reactions, extracellular, both ways: 7-beta-OH-gliclazide; 7-beta-OH-gliclazide-glucuronide; 7-hydroxy-3-alpha-iso-pravastatin; acetaminophen/paracetamol; Acetaminophen glucuronide; acetaminophen-glutathione-conjugate; allopurinol; AM19 (cyclosporine); AM1A4N (cyclosporine); AM1Ac (cyclosporine); AM1A (cyclosporine); AM1AL (cyclosporine); AM1c4N9 (cyclosporine); AM1c9 (cyclosporine); AM1c (cyclosporine); AM1c-glucuronide (cyclosporine); AM1 (cyclosporine); AM4N9 (cyclosporine); AM4N (cyclosporine); AM9 (cyclosporine); atorvastatin-acid; atorvastatin-lactone; R-carboxy ibuprofen; S-carboxy ibuprofen; S-carboxy ibuprofen glucuronide; carboxy-gliclazide; cerivastatin; cerivastatin-M1; cerivastatin-M23; cerivastatin-M24; cyclosporine; cyclosporine-sulphate; cysteine-conjugate-acetaminophen; deoxy-fluvastatin-dinor; N-desisopropyl-fluvastatin; dehydro-gliclazide; desacyl dehydro-pravastatin; 31-O-Desmethyl,19-Hydroxy,37, 39-Epoxy-tacrolimus; fluvastatin; des-isopropyl-dihydro-fluvastatin-tetranor; des-isopropyl-dihydro-fluvastatin-tetranor-glucuronide; glucuronide-conjugate of 3-methoxy-acetaminophen; Gliclazide; glucuronide-thiomethyl-acetaminophen conjugate; ibuprofen-R; ibuprofen-S; ibuprofen acyl glucuronide; 3'-hydroxy-iso-delta-4',5'-hydroxy acid form of lovastatin; Losartan-E3174/ losartan-M6; Losartan; Losartan-N1-glucuronide; Losartan-M1; Losartan-M2; Losartan-M4 (glucuronide derivative); Losartan-M5; Losartan-N2-glucuronide / Losartan-M7; lovastatin lactone form; Midazolam; Midazolam-glucuronide; acetaminophen-mercapturate-conjugate/N-acetyl-cysteine-acetaminophen; Methyl-hydroxy-gliclazide; N-desmethyl-rosuvastatin; acid metabolite of nifedipine; lactone form of nifedipine; Nitropyridine metabolite of nifedipine; hydroxy metabolite of nifedipine; oxypurinol; oxypurinol-1-riboside; oxypurinol-7-riboside; des-isoproylpropionic-acid-fluvastatin; pitavastatin; pitavastatin-lactone; pitavastatin-M3; pravastatin; pravastatin glucuronide; rosuvastatin; rosuvastatin-5S-lactone; sulphate-conjugate-3-methoxy-acetaminophen; simvastatin lactone form; simvastatin dihydroxy acid form; sulphate-conjugate of thiomethyl-acetaminophen; sulphate-conjugate-acetaminophen; Tacrolimus; taurine conjugate of S-ibuprofen; threo-isomer of fluvastain; trans-lactone-fluvastatin; Torasemide; Torasemide-M1; Torasemide-M3; Torasemide-M5; triol metabolite of pravastatin; thiomethyl-sulphoxide-acetaminophen-glucuronide; thiomethyl-sulphoxide-acetaminophen-sulphate; 1-alpha,25-dihydroxyvitamin D2; 2-arachidonoylglycerol; TAG-chylomicron pool; 1,2-diacylglycerol-chylomicron pool; fatty acid-chylomicron pool; 1-acylglycerol-chylomicron pool; 1,2-diacylglycerol-VLDL pool; fatty acid-VLDL pool; 1-acylglycerol-VLDL pool; fatty acid-uptake pool; (10Z)-heptadecenoic acid; (11Z,14Z)-eicosadienoic acid; (11Z,14Z,17Z)-eicosatrienoic acid; (13Z)-eicosenoic acid; (13Z)-octadecenoic acid; (13Z,16Z)-docosadienoic acid; (7Z)-octadecenoic acid; (7Z)-tetradecenoic acid; 10,13,16,19-docosatetraenoic acid; 10,13,16-docosatriynoic acid; 12,15,18,21-tetracosatetraenoic acid; 13,16,19-docosatrienoic acid; 7-palmitoleic acid; 8,11-eicosadienoic acid; 9-eicosenoic acid; 9-heptadecylenic acid; cis-cetoleic acid; heneicosanoic acid; mead acid; nonadecylic acid; physeteric acid; tricosanoic acid; tridecylic acid; ximenic acid; activation-ppara; bile-PC pool; retinyl palmitate; Li+; guanidine; metformin; quinidine; Mg2+; Cu2+; cimetidine; biomass; 20-hydroxy-arachidonate; chenodiol; LacCer pool; Chylomicron Lipoprotein; steroids; xenobiotics; arachidonate derivatives; 1,2-diacylglycerol-LD-PC pool; N-formyl-L-glutamate; alpha-muricholic acid; beta-muricholic acid; dehydrocholic acid.
Boundary reactions, extracellular, both ways: tauro-alpha-muricholic acid; omega-muricholic acid; taurohyocholic acid; glycohyocholic acid; glycohyodeoxycholic acid; glycodehydrocholic acid; hyocholic acid; tauro-omega-muricholic acid; tauro-beta-muricholic acid; murideoxycholic acid; taurodehydrocholic acid; tauro-hyodeoxycholic acid.

Subsystem: Exchange/demand reactions